# Cysteine and methionine metabolism - Microbacterium sp. PAMC22086
KEGG pathway mipp00270
Organism: Microbacterium sp. PAMC22086 (Prokaryotes > Bacteria > Actinomycetota > Microbacterium)
Derived from the reference map by orthology, which does not show that the pathway is active here.
Only part of this genome's gene assignments is listed here.
Class: Metabolism > Amino acid metabolism

[Reactions]
* L-Methionine => S-Adenosyl-L-methionine. Orthophosphate + Diphosphate + S-Adenosyl-L-methionine <=> ATP + L-Methionine + H2O (R00177, EC 2.5.1.6). Catalysed by S-adenosylmethionine synthetase: metK (KY497_12150).
